Sulfur metabolism in Saccharomyces cerevisiae (strain ATCC 204508 / S288c)
Subsystem of Path2Models BMID000000141353, a genome-scale metabolic model of Saccharomyces cerevisiae (strain ATCC 204508 / S288c). It holds 12 reactions and 20 genes.
The model assigns no subsystems; reactions are grouped by the KEGG pathway of their KEGG reaction, so a group may be only a fragment of its pathway. Arrows are two-way because the pipeline did not curate directions.

reaction | equation | compartment | EC | gene rule | PMID
O3-acetyl-L-serine:hydrogen-sulfide 2-amino-2-carboxyethyltransferase | acetate + L-cysteine zwitterion ⇌ O-acetyl-L-serine zwitterion + hydrogen sulfide | intracellular | 2.5.1.47, 2.5.1.49, 2.5.1.65, 4.2.99.8 | MCY1 [YGR012W] or MET17 [YLR303W] or MetaCyc_YGR012W_MONOMER | -
O4-succinyl-L-homoserine:hydrogen sulfide S-(3-amino-3-carboxypropyl)transferase | O-succinyl-L-homoserinate(1-) + hydrogen sulfide ⇌ homocysteine zwitterion + succinate(2-) | intracellular | 2.5.1.-, 2.5.1.48, 4.2.99.9 | STR2 [YJR130C] or HSU1 [YLL058W] or YML082W | -
hydrogen-sulfide:NADP+ oxidoreductase | 3 H2O + 3 NADP(+) + hydrogen sulfide ⇌ 3 H(+) + 3 NADPH + HSO(3)(-) | intracellular | 1.8.1.2, 1.8.2.2 | MET10 [YFR030W] or MET5 [YJR137C] or MetaCyc_MONOMER3O_21 or MetaCyc_MONOMER3O_22 | -
adenosine 3',5'-bisphosphate,sulfite:oxidized-thioredoxin oxidoreductase (3'-phosphoadenosine-5'-phosphosulfate -forming) | H(+) + thioredoxin disulfide + adenosine 3',5'-bisphosphate + HSO(3)(-) ⇌ thioredoxin + 3'-phosphoadenosine-5'-phosphosulfate | intracellular | 1.8.4.8 | MET16 [YPR167C] or MetaCyc_YPR167C_MONOMER | -
ATP:adenylylsulfate 3'-phosphotransferase | H(+) + 3'-phosphoadenosine-5'-phosphosulfate + ADP ⇌ adenosine 5'-phosphosulfate + ATP | intracellular | 2.7.1.25 | MET14 [YKL001C] or MET22 [YOL064C] or MetaCyc_YKL001C_MONOMER | -
ATP:sulfate adenylyltransferase | H(+) + ATP + sulfate ⇌ diphosphate(3-) + adenosine 5'-phosphosulfate | intracellular | 2.7.7.4 | MET3 [YJR010W] or MetaCyc_YJR010W_MONOMER | -
3'-Phospho-5'-adenylyl sulfate 3'-phosphohydrolase | H2O + 3'-phosphoadenosine-5'-phosphosulfate ⇌ adenosine 5'-phosphosulfate + phosphate | intracellular | 3.1.3.7 | MET22 [YOL064C] or MET14 [YKL001C] | -
ADP:sulfate adenylyltransferase | H(+) + sulfate + ADP ⇌ adenosine 5'-phosphosulfate + phosphate | intracellular | 2.7.7.5 | MET3 [YJR010W] | -
Adenylylsulfate sulfohydrolase | H2O + adenosine 5'-phosphosulfate ⇌ 2 H(+) + AMP + sulfate | intracellular | 3.6.2.1 | MET3 [YJR010W] | -
Hydrogen-sulfide:ferredoxin oxidoreductase | 8 H(+) + 3 reduced ferredoxin + HSO(3)(-) ⇌ 3 oxidized ferredoxin + 3 H2O + hydrogen sulfide | intracellular | 1.8.7.1 | MET10 [YFR030W] or MET5 [YJR137C] | -
hydrogen-sulfide:acceptor oxidoreductase | 3 H2O + hydrogen sulfide + an oxidized electron acceptor ⇌ 6 H(+) + AH2 + HSO(3)(-) | intracellular | 1.8.99.1 | MET10 [YFR030W] or MET5 [YJR137C] | -
thiosulfate:cyanide sulfurtranserase | H(+) + hydrogen cyanide + trioxidosulfanidosulfate(1-) ⇌ H(+) + isothiocyanic acid + HSO(3)(-) | intracellular | 2.8.1.1 | MetaCyc_G3O_33771_MONOMER or MetaCyc_G3O_33772_MONOMER or MetaCyc_YOR251C_MONOMER | -